Pathway: Metabolic pathways - Xanthomonas albilineans (part 4 of 7)
KEGG pathway xal01100
Organism: Xanthomonas albilineans (Prokaryotes > Bacteria > other Gammaproteobacteria > Xanthomonas)
Derived from the reference map by orthology, which does not show that the pathway is active here.

[Reductive citrate cycle (Arnon-Buchanan cycle) (module M00173, partly present)]
5) (S)-Malate <=> Fumarate. Reaction R01082 (XALC_1128, fumC), as in step 9 of module M00009.
6) Fumarate <=> Succinate. Reaction R02164 (sdhA, sdhB, XALC_1826, XALC_1825), as in step 8 of module M00009.
7) Succinate <=> Succinyl-CoA. Reaction R00405 (sucD, sucC), as in step 7 of module M00009.
8) Succinyl-CoA <=> 2-Oxoglutarate. Reaction R01197. No gene is listed for this step.
9) 2-Oxoglutarate <=> Isocitrate. Reaction R00267 (XALC_2883, XALC_3137), as in step 3 of module M00009.
10) Isocitrate <=> cis-Aconitate. Reaction R01900 (acnA, acnB), as in step 2 of module M00009.
11) cis-Aconitate <=> Citrate. Reaction R01325 (acnA, acnB), as in step 2 of module M00009.
12) Citrate <=> (3S)-Citryl-CoA. Reaction R01322. No gene is listed for this step.
13) (3S)-Citryl-CoA <=> Oxaloacetate + Acetyl-CoA. Reaction R00354. No gene is listed for this step.

[C5 isoprenoid biosynthesis, non-mevalonate pathway (module M00096, partly present)]
1) D-Glyceraldehyde 3-phosphate + Pyruvate <=> 1-Deoxy-D-xylulose 5-phosphate. Pyruvate + D-Glyceraldehyde 3-phosphate <=> 1-Deoxy-D-xylulose 5-phosphate + CO2 (R05636, EC 2.2.1.7). Catalysed by 1-deoxy-D-xylulose-5-phosphate synthase: dxs (XALC_1082).
2) 1-Deoxy-D-xylulose 5-phosphate <=> 2-C-Methyl-D-erythritol 4-phosphate. 2-C-Methyl-D-erythritol 4-phosphate + NADP+ <=> 1-Deoxy-D-xylulose 5-phosphate + NADPH + H+ (R05688, EC 1.1.1.267). Catalysed by 1-deoxy-D-xylulose-5-phosphate reductoisomerase: dxr (XALC_2032).
3) 2-C-Methyl-D-erythritol 4-phosphate <=> 4-(Cytidine 5'-diphospho)-2-C-methyl-D-erythritol. 2-C-Methyl-D-erythritol 4-phosphate + CTP <=> 4-(Cytidine 5'-diphospho)-2-C-methyl-D-erythritol + Diphosphate (R05633, EC 2.7.7.60). Catalysed by 2-C-methyl-D-erythritol 4-phosphate cytidylyltransferase: ispD (XALC_1153).
4) 4-(Cytidine 5'-diphospho)-2-C-methyl-D-erythritol <=> 2-Phospho-4-(cytidine 5'-diphospho)-2-C-methyl-D-erythritol. 4-(Cytidine 5'-diphospho)-2-C-methyl-D-erythritol + ATP <=> 2-Phospho-4-(cytidine 5'-diphospho)-2-C-methyl-D-erythritol + ADP (R05634, EC 2.7.1.148). Catalysed by 4-diphosphocytidyl-2-C-methyl-D-erythritol kinase: ispE (XALC_0490).
5) 2-Phospho-4-(cytidine 5'-diphospho)-2-C-methyl-D-erythritol <=> 2-C-Methyl-D-erythritol 2,4-cyclodiphosphate. 2-Phospho-4-(cytidine 5'-diphospho)-2-C-methyl-D-erythritol <=> 2-C-Methyl-D-erythritol 2,4-cyclodiphosphate + CMP (R05637, EC 4.6.1.12). Catalysed by 2-C-methyl-D-erythritol 2,4-cyclodiphosphate synthase: ispF (XALC_1154).
6) 2-C-Methyl-D-erythritol 2,4-cyclodiphosphate <=> 1-Hydroxy-2-methyl-2-butenyl 4-diphosphate. 2-C-Methyl-D-erythritol 2,4-cyclodiphosphate + 2 Reduced ferredoxin <=> 1-Hydroxy-2-methyl-2-butenyl 4-diphosphate + H2O + 2 Oxidized ferredoxin (R08689, EC 1.17.7.1). Catalysed by (E)-4-hydroxy-3-methylbut-2-enyl-diphosphate synthase: ispG (XALC_1214). Alternatively: 1-Hydroxy-2-methyl-2-butenyl 4-diphosphate + H2O + Oxidized flavodoxin <=> 2-C-Methyl-D-erythritol 2,4-cyclodiphosphate + Reduced flavodoxin (R10859, EC 1.17.7.3). Catalysed by (E)-4-hydroxy-3-methylbut-2-enyl-diphosphate synthase: ispG.
7) 1-Hydroxy-2-methyl-2-butenyl 4-diphosphate <=> Isopentenyl diphosphate. 1-Hydroxy-2-methyl-2-butenyl 4-diphosphate + 2 Reduced ferredoxin + 2 H+ <=> Isopentenyl diphosphate + 2 Oxidized ferredoxin + H2O (R05884, EC 1.17.7.4). Catalysed by 4-hydroxy-3-methylbut-2-en-1-yl diphosphate reductase: ispH (XALC_0924).
8) Isopentenyl diphosphate <=> Dimethylallyl diphosphate. Reaction R01123. No gene is listed for this step.

[Pimeloyl-ACP biosynthesis, BioC-BioH pathway, malonyl-ACP => pimeloyl-ACP (module M00572, partly present)]
1) Malonyl-[acyl-carrier protein] <=> Malonyl-[acp] methyl ester. S-Adenosyl-L-methionine + Malonyl-[acyl-carrier protein] <=> S-Adenosyl-L-homocysteine + Malonyl-[acp] methyl ester (R09543, EC 2.1.1.197). Catalysed by malonyl-CoA O-methyltransferase: bioC (XALC_0350).
2) Malonyl-[acp] methyl ester <=> 3-Ketoglutaryl-[acp] methyl ester. Malonyl-[acp] methyl ester + Malonyl-[acyl-carrier protein] <=> 3-Ketoglutaryl-[acp] methyl ester + CO2 + Acyl-carrier protein (R10115, EC 2.3.1.179, 2.3.1.41). Catalysed by 3-oxoacyl-[acyl-carrier-protein] synthase I: fabF; 3-oxoacyl-[acyl-carrier-protein] synthase II: fabF.
3) 3-Ketoglutaryl-[acp] methyl ester <=> 3-Hydroxyglutaryl-[acp] methyl ester. 3-Ketoglutaryl-[acp] methyl ester + NADPH + H+ <=> 3-Hydroxyglutaryl-[acp] methyl ester + NADP+ (R10116, EC 1.1.1.100). Catalysed by 3-oxoacyl-[acyl-carrier protein] reductase: XALC_0137, XALC_0351, fabG.
4) 3-Hydroxyglutaryl-[acp] methyl ester <=> Enoylglutaryl-[acp] methyl ester. 3-Hydroxyglutaryl-[acp] methyl ester <=> Enoylglutaryl-[acp] methyl ester + H2O (R10117, EC 4.2.1.59). Catalysed by 3-hydroxyacyl-[acyl-carrier-protein] dehydratase: fabZ.
5) Enoylglutaryl-[acp] methyl ester <=> Glutaryl-[acp] methyl ester. Reaction R10118. No gene is listed for this step.
6) Glutaryl-[acp] methyl ester <=> 3-Ketopimeloyl-[acp] methyl ester. Glutaryl-[acp] methyl ester + Malonyl-[acyl-carrier protein] <=> 3-Ketopimeloyl-[acp] methyl ester + CO2 + Acyl-carrier protein (R10119, EC 2.3.1.179, 2.3.1.41). Catalysed by 3-oxoacyl-[acyl-carrier-protein] synthase I: fabF; 3-oxoacyl-[acyl-carrier-protein] synthase II: fabF.
7) 3-Ketopimeloyl-[acp] methyl ester <=> 3-Hydroxypimeloyl-[acp] methyl ester. 3-Ketopimeloyl-[acp] methyl ester + NADPH + H+ <=> 3-Hydroxypimeloyl-[acp] methyl ester + NADP+ (R10120, EC 1.1.1.100). Catalysed by 3-oxoacyl-[acyl-carrier protein] reductase: XALC_0137, XALC_0351, fabG.
8) 3-Hydroxypimeloyl-[acp] methyl ester <=> Enoylpimeloyl-[acp] methyl ester. 3-Hydroxypimeloyl-[acp] methyl ester <=> Enoylpimeloyl-[acp] methyl ester + H2O (R10121, EC 4.2.1.59). Catalysed by 3-hydroxyacyl-[acyl-carrier-protein] dehydratase: fabZ.
9) Enoylpimeloyl-[acp] methyl ester <=> Pimeloyl-[acyl-carrier protein] methyl ester. Reaction R10122. No gene is listed for this step.
10) Pimeloyl-[acyl-carrier protein] methyl ester <=> Pimeloyl-[acyl-carrier protein]. Pimeloyl-[acyl-carrier protein] methyl ester + H2O <=> Pimeloyl-[acyl-carrier protein] + Methanol (R09725, EC 3.1.1.85). Catalysed by pimeloyl-[acyl-carrier protein] methyl ester esterase: bioH (XALC_0352).

[Ubiquinone biosynthesis, prokaryotes, chorismate (+ polyprenyl-PP) => ubiquinol (module M00117, partly present)]
1) Chorismate <=> 4-Hydroxybenzoate. 4-Hydroxybenzoate + Pyruvate <=> Chorismate (R01302, EC 4.1.3.40). Catalysed by chorismate lyase: albXX (XALC_1522); chorismate lyase / 3-hydroxybenzoate synthase: XALC_0126.
2) 4-Hydroxybenzoate + all-trans-Polyprenyl diphosphate <=> 4-Hydroxy-3-polyprenylbenzoate. all-trans-Polyprenyl diphosphate + 4-Hydroxybenzoate <=> 4-Hydroxy-3-polyprenylbenzoate + Diphosphate (R05000, EC 2.5.1.39). Catalysed by 4-hydroxybenzoate polyprenyltransferase: ubiA (XALC_0356).
3) 4-Hydroxy-3-polyprenylbenzoate <=> 2-Polyprenylphenol. Reaction R04985. No gene is listed for this step.
4) 2-Polyprenylphenol <=> 2-Polyprenyl-6-hydroxyphenol. Reaction R08768. No gene is listed for this step.
5) 2-Polyprenyl-6-hydroxyphenol <=> 2-Polyprenyl-6-methoxyphenol. 2-Polyprenyl-6-hydroxyphenol + S-Adenosyl-L-methionine <=> 2-Polyprenyl-6-methoxyphenol + S-Adenosyl-L-homocysteine (R08769, EC 2.1.1.222). Catalysed by 2-polyprenyl-6-hydroxyphenyl methylase / 3-demethylubiquinone-9 3-methyltransferase: ubiG (XALC_1919).
6) 2-Polyprenyl-6-methoxyphenol <=> 2-Methoxy-6-all-trans-polyprenyl-1,4-benzoquinol. 2-Polyprenyl-6-methoxyphenol + Oxygen <=> 2-Methoxy-6-all-trans-polyprenyl-1,4-benzoquinol + H2O (R12658, EC 1.14.13.-). Catalysed by 2-octaprenyl-6-methoxyphenol hydroxylase: XALC_2754.
7) 2-Methoxy-6-all-trans-polyprenyl-1,4-benzoquinol <=> 5-Methoxy-2-methyl-3-(all-trans-polyprenyl)benzene-1,4-diol. S-Adenosyl-L-methionine + 2-Methoxy-6-all-trans-polyprenyl-1,4-benzoquinol <=> S-Adenosyl-L-homocysteine + 5-Methoxy-2-methyl-3-(all-trans-polyprenyl)benzene-1,4-diol (R09737, EC 2.1.1.201). Catalysed by demethylmenaquinone methyltransferase / 2-methoxy-6-polyprenyl-1,4-benzoquinol methylase: ubiE (XALC_2571).
8) 5-Methoxy-2-methyl-3-(all-trans-polyprenyl)benzene-1,4-diol <=> 3-Demethylubiquinol. 5-Methoxy-2-methyl-3-(all-trans-polyprenyl)benzene-1,4-diol + Reduced acceptor + Oxygen <=> 3-Demethylubiquinol + Acceptor + H2O (R12067, EC 1.14.99.60). Catalysed by 3-demethoxyubiquinol 3-hydroxylase: XALC_2753; 3-demethoxyubiquinol 3-hydroxylase: XALC_0289.
9) 3-Demethylubiquinol <=> Ubiquinol. S-Adenosyl-L-methionine + 3-Demethylubiquinol <=> S-Adenosyl-L-homocysteine + Ubiquinol (R12657, EC 2.1.1.64). Catalysed by 2-polyprenyl-6-hydroxyphenyl methylase / 3-demethylubiquinone-9 3-methyltransferase: ubiG.

[NAD biosynthesis, tryptophan => quinolinate => NAD (module M00912, partly present)]
1) L-Tryptophan <=> L-Formylkynurenine. L-Tryptophan + Oxygen <=> L-Formylkynurenine (R00678, EC 1.13.11.11). Catalysed by tryptophan 2,3-dioxygenase: XALC_2742.
2) L-Formylkynurenine <=> L-Kynurenine. Reaction R01959. No gene is listed for this step.
3) L-Kynurenine <=> 3-Hydroxy-L-kynurenine. L-Kynurenine + Oxygen + NADPH + H+ <=> 3-Hydroxy-L-kynurenine + NADP+ + H2O (R01960, EC 1.14.13.9). Catalysed by kynurenine 3-monooxygenase: XALC_1755.
4) 3-Hydroxy-L-kynurenine <=> 3-Hydroxyanthranilate. 3-Hydroxy-L-kynurenine + H2O <=> 3-Hydroxyanthranilate + L-Alanine (R02668, EC 3.7.1.3). Catalysed by kynureninase: XALC_1754.
5) 3-Hydroxyanthranilate <=> 2-Amino-3-carboxymuconate semialdehyde. 3-Hydroxyanthranilate + Oxygen <=> 2-Amino-3-carboxymuconate semialdehyde (R02665, EC 1.13.11.6). Catalysed by 3-hydroxyanthranilate 3,4-dioxygenase: XALC_1752.
6) 2-Amino-3-carboxymuconate semialdehyde <=> Quinolinate. Quinolinate + H2O <=> 2-Amino-3-carboxymuconate semialdehyde (R04293). Non-enzymatic.
7) Quinolinate <=> Nicotinate D-ribonucleotide. Nicotinate D-ribonucleotide + Diphosphate + CO2 <=> Quinolinate + 5-Phospho-alpha-D-ribose 1-diphosphate (R03348, EC 2.4.2.19). Catalysed by nicotinate-nucleotide pyrophosphorylase (carboxylating): nadC (XALC_1270).
8) Nicotinate D-ribonucleotide <=> Deamino-NAD+. ATP + Nicotinate D-ribonucleotide <=> Diphosphate + Deamino-NAD+ (R03005, EC 2.7.7.1, 2.7.7.18). Catalysed by nicotinate-nucleotide adenylyltransferase: nadD (XALC_2477); bifunctional NMN adenylyltransferase/nudix hydrolase: XALC_0820.
9) Deamino-NAD+ <=> NAD+. ATP + Deamino-NAD+ + L-Glutamine + H2O <=> AMP + Diphosphate + NAD+ + L-Glutamate (R00257, EC 6.3.5.1). Catalysed by NAD+ synthase (glutamine-hydrolysing): XALC_0688.

[De novo pyrimidine biosynthesis, glutamine (+ PRPP) => UMP (module M00051, partly present)]
1) L-Glutamine <=> Carbamoyl phosphate. 2 ATP + L-Glutamine + HCO3- + H2O <=> 2 ADP + Orthophosphate + L-Glutamate + Carbamoyl phosphate (R00575, EC 6.3.5.5). Catalysed by carbamoyl-phosphate synthase large subunit: carB (XALC_1339); carbamoyl-phosphate synthase small subunit: carA (XALC_1338).
2) Carbamoyl phosphate <=> N-Carbamoyl-L-aspartate. Carbamoyl phosphate + L-Aspartate <=> Orthophosphate + N-Carbamoyl-L-aspartate (R01397, EC 2.1.3.2). Catalysed by aspartate carbamoyltransferase catalytic subunit: PyrB (XALC_2155).
3) N-Carbamoyl-L-aspartate <=> (S)-Dihydroorotate. (S)-Dihydroorotate + H2O <=> N-Carbamoyl-L-aspartate (R01993, EC 3.5.2.3). Catalysed by dihydroorotase: pyrC (XALC_1913).
4) (S)-Dihydroorotate <=> Orotate. (S)-Dihydroorotate + Quinone <=> Orotate + Hydroquinone (R01868, EC 1.3.5.2). Catalysed by dihydroorotate dehydrogenase: XALC_1218.
5) Orotate + 5-Phospho-alpha-D-ribose 1-diphosphate <=> Orotidine 5'-phosphate. Orotidine 5'-phosphate + Diphosphate <=> Orotate + 5-Phospho-alpha-D-ribose 1-diphosphate (R01870, EC 2.4.2.10). Catalysed by orotate phosphoribosyltransferase: pyrE (XALC_0377).
6) Orotidine 5'-phosphate <=> UMP. Orotidine 5'-phosphate <=> UMP + CO2 (R00965, EC 4.1.1.23). Catalysed by orotidine-5'-phosphate decarboxylase: pyrF (XALC_0047).

[Leucine degradation, leucine => acetoacetate + acetyl-CoA (module M00036, partly present)]
1) L-Leucine <=> 4-Methyl-2-oxopentanoate. L-Leucine + 2-Oxoglutarate <=> 4-Methyl-2-oxopentanoate + L-Glutamate (R01090, EC 2.6.1.42). Catalysed by branched-chain amino acid aminotransferase: XALC_0476.
2) 4-Methyl-2-oxopentanoate + Enzyme N6-(lipoyl)lysine => [Dihydrolipoyllysine-residue (2-methylpropanoyl)transferase] S-(3-methylbutanoyl)dihydrolipoyllysine. Reaction R07601 then R07602. No gene is listed for this step.
3) [Dihydrolipoyllysine-residue (2-methylpropanoyl)transferase] S-(3-methylbutanoyl)dihydrolipoyllysine <=> 3-Methylbutanoyl-CoA + Enzyme N6-(dihydrolipoyl)lysine. Reaction R04097. No gene is listed for this step.
4) Enzyme N6-(dihydrolipoyl)lysine <=> Enzyme N6-(lipoyl)lysine. Reaction R07618 (lpd, lpdA), as in step 6 of module M00009.
5) From the product of step 3: 3-Methylbutanoyl-CoA <=> 3-Methylcrotonyl-CoA. 3-Methylbutanoyl-CoA + FAD <=> 3-Methylcrotonyl-CoA + FADH2 (R04095, EC 1.3.8.4). Catalysed by isovaleryl-CoA dehydrogenase: XALC_0151.
6) 3-Methylcrotonyl-CoA <=> 3-Methylglutaconyl-CoA. ATP + 3-Methylcrotonyl-CoA + HCO3- <=> ADP + Orthophosphate + 3-Methylglutaconyl-CoA (R04138, EC 6.4.1.4). Catalysed by 3-methylcrotonyl-CoA carboxylase alpha subunit: accC (XALC_0149); 3-methylcrotonyl-CoA carboxylase beta subunit: accD (XALC_0150).
7) 3-Methylglutaconyl-CoA <=> (S)-3-Hydroxy-3-methylglutaryl-CoA. (S)-3-Hydroxy-3-methylglutaryl-CoA <=> 3-Methylglutaconyl-CoA + H2O (R02085, EC 4.2.1.18). Catalysed by methylglutaconyl-CoA hydratase: XALC_1333.
8) (S)-3-Hydroxy-3-methylglutaryl-CoA <=> Acetoacetate. (S)-3-Hydroxy-3-methylglutaryl-CoA <=> Acetyl-CoA + Acetoacetate (R01360, EC 4.1.3.4). Catalysed by hydroxymethylglutaryl-CoA lyase: mvaB (XALC_1332).

[Thiamine biosynthesis, prokaryotes, AIR (+ DXP/tyrosine) => TMP/TPP (module M00127, partly present)]
1) Sulfur-carrier protein <=> Adenylyl-[sulfur-carrier protein]. Reaction R07459. No gene is listed for this step.
2) Adenylyl-[sulfur-carrier protein] <=> Thiocarboxy-[sulfur-carrier protein]. Reaction R07461. No gene is listed for this step.
3) New starting compound: L-Tyrosine <=> Iminoglycine. Reaction R10246. No gene is listed for this step.
4) 1-Deoxy-D-xylulose 5-phosphate + Iminoglycine + Thiocarboxy-[sulfur-carrier protein] <=> 2-[(2R,5Z)-2-Carboxy-4-methylthiazol-5(2H)-ylidene]ethyl phosphate. 1-Deoxy-D-xylulose 5-phosphate + Iminoglycine + Thiocarboxy-[sulfur-carrier protein] <=> 2-[(2R,5Z)-2-Carboxy-4-methylthiazol-5(2H)-ylidene]ethyl phosphate + Sulfur-carrier protein + 2 H2O (R10247, EC 2.8.1.10). Catalysed by thiazole synthase: ThiG (XALC_2262).
5) 2-[(2R,5Z)-2-Carboxy-4-methylthiazol-5(2H)-ylidene]ethyl phosphate <=> 2-(2-Carboxy-4-methylthiazol-5-yl)ethyl phosphate. Reaction R09977. No gene is listed for this step.
6) New starting compound: Aminoimidazole ribotide <=> 4-Amino-2-methyl-5-(phosphooxymethyl)pyrimidine. Aminoimidazole ribotide + S-Adenosyl-L-methionine <=> 4-Amino-2-methyl-5-(phosphooxymethyl)pyrimidine + 5'-Deoxyadenosine + L-Methionine + Formate + CO (R03472, EC 4.1.99.17). Catalysed by phosphomethylpyrimidine synthase: thiC (XALC_0761).
7) 4-Amino-2-methyl-5-(phosphooxymethyl)pyrimidine <=> 4-Amino-5-hydroxymethyl-2-methylpyrimidine diphosphate. ATP + 4-Amino-2-methyl-5-(phosphooxymethyl)pyrimidine <=> ADP + 4-Amino-5-hydroxymethyl-2-methylpyrimidine diphosphate (R04509, EC 2.7.4.7). Catalysed by hydroxymethylpyrimidine/phosphomethylpyrimidine kinase: thiD (XALC_1178).
8) 4-Amino-5-hydroxymethyl-2-methylpyrimidine diphosphate + 2-(2-Carboxy-4-methylthiazol-5-yl)ethyl phosphate <=> Thiamin monophosphate. 4-Amino-5-hydroxymethyl-2-methylpyrimidine diphosphate + 2-(2-Carboxy-4-methylthiazol-5-yl)ethyl phosphate <=> Thiamin monophosphate + Diphosphate + CO2 (R10712, EC 2.5.1.3). Catalysed by thiamine-phosphate pyrophosphorylase: thiE (XALC_0778).
9) Thiamin monophosphate <=> Thiamin diphosphate. ATP + Thiamin monophosphate <=> ADP + Thiamin diphosphate (R00617, EC 2.7.4.16). Catalysed by thiamine-monophosphate kinase: XALC_2835.

[Pyridoxal phosphate biosynthesis, erythrose-4P => pyridoxal-P (module M00124, partly present)]
1) D-Erythrose 4-phosphate <=> 4-Phospho-D-erythronate. Reaction R01825. No gene is listed for this step.
2) 4-Phospho-D-erythronate <=> 2-Oxo-3-hydroxy-4-phosphobutanoate. Reaction R04210. No gene is listed for this step.
3) 2-Oxo-3-hydroxy-4-phosphobutanoate <=> O-Phospho-4-hydroxy-L-threonine. O-Phospho-4-hydroxy-L-threonine + 2-Oxoglutarate <=> 2-Oxo-3-hydroxy-4-phosphobutanoate + L-Glutamate (R05085, EC 2.6.1.52). Catalysed by phosphoserine aminotransferase: serC (XALC_1704).
4) O-Phospho-4-hydroxy-L-threonine <=> 2-Amino-3-oxo-4-phosphonooxybutyrate. O-Phospho-4-hydroxy-L-threonine + NAD+ <=> 2-Amino-3-oxo-4-phosphonooxybutyrate + NADH + H+ (R05681, EC 1.1.1.262). Catalysed by 4-hydroxythreonine-4-phosphate dehydrogenase: pdxA (XALC_2763).
5) 2-Amino-3-oxo-4-phosphonooxybutyrate <=> 3-Amino-2-oxopropyl phosphate. 2-Amino-3-oxo-4-phosphonooxybutyrate <=> 3-Amino-2-oxopropyl phosphate + CO2 (R07406, EC 1.1.1.262). Catalysed by 4-hydroxythreonine-4-phosphate dehydrogenase: pdxA.
6) 3-Amino-2-oxopropyl phosphate <=> Pyridoxine phosphate. 3-Amino-2-oxopropyl phosphate + 1-Deoxy-D-xylulose 5-phosphate <=> Pyridoxine phosphate + Orthophosphate + 2 H2O (R05838, EC 2.6.99.2). Catalysed by pyridoxine 5-phosphate synthase: pdxJ (XALC_0013).
7) Pyridoxine phosphate <=> Pyridoxal phosphate. Pyridoxine phosphate + Oxygen <=> Hydrogen peroxide + Pyridoxal phosphate (R00278, EC 1.4.3.5). Catalysed by pyridoxamine 5'-phosphate oxidase: XALC_2164.

[Trehalose biosynthesis, D-glucose-1P => trehalose (module M00565, partly present)]
1) D-Glucose 1-phosphate <=> ADP-glucose. Reaction R00948. No gene is listed for this step.
2) ADP-glucose <=> Amylose. ADP-glucose + Amylose <=> ADP + Amylose (R02421, EC 2.4.1.21). Catalysed by starch synthase: glgA (XALC_2591).
3) Amylose <=> Starch (R02110, EC 2.4.1.18). Catalysed by 1,4-alpha-glucan branching enzyme: glgB (XALC_2649).
4) Starch <=> Maltodextrin. Starch + n H2O <=> (n+1) Maltodextrin (R11261, EC 3.2.1.68). Catalysed by isoamylase: glgX (XALC_2596).
5) Maltodextrin <=> 1-alpha-D-[(1->4)-alpha-D-Glucosyl](n-1)-alpha-D-glucopyranoside (R01824, EC 5.4.99.15). Catalysed by (1->4)-alpha-D-glucan 1-alpha-D-glucosylmutase: glgY (XALC_2594).
6) 1-alpha-D-[(1->4)-alpha-D-Glucosyl](n-1)-alpha-D-glucopyranoside <=> alpha,alpha-Trehalose. 1-alpha-D-[(1->4)-alpha-D-Glucosyl](n-1)-alpha-D-glucopyranoside + H2O <=> alpha,alpha-Trehalose + Maltodextrin (R11256, EC 3.2.1.141). Catalysed by maltooligosyltrehalose trehalohydrolase: glgB (XALC_2592).

[Adenine ribonucleotide degradation, AMP => Urate (module M00958, partly present)]
1) AMP <=> IMP. Reaction R00181. No gene is listed for this step.
2) IMP <=> Inosine. IMP + H2O <=> Inosine + Orthophosphate (R01126, EC 3.1.3.5). Catalysed by 5'-nucleotidase: XALC_1759; 5'/3'-nucleotidase: surE (XALC_1157).
3) From the substrate of step 1: AMP <=> Adenosine. AMP + H2O <=> Adenosine + Orthophosphate (R00183, EC 3.1.3.5). Catalysed by 5'-nucleotidase: XALC_1759; 5'/3'-nucleotidase: surE.
4) Adenosine <=> Inosine. Adenosine + H2O <=> Inosine + Ammonia (R01560, EC 3.5.4.4). Catalysed by purine-nucleoside/S-methyl-5'-thioadenosine phosphorylase / adenosine deaminase: XALC_0696.
5) Inosine <=> Hypoxanthine. Inosine + Orthophosphate <=> Hypoxanthine + alpha-D-Ribose 1-phosphate (R01863, EC 2.4.2.1). Catalysed by purine-nucleoside/S-methyl-5'-thioadenosine phosphorylase / adenosine deaminase: XALC_0696.
6) Hypoxanthine <=> Xanthine. Reaction R01768 or R01769. No gene is listed for this step.
7) Xanthine <=> Urate. Reaction R02103 or R02107. No gene is listed for this step.

[GABA (gamma-Aminobutyrate) shunt (module M00027, partly present)]
1) L-Glutamate <=> 4-Aminobutanoate. Reaction R00261. No gene is listed for this step.
2) 4-Aminobutanoate <=> Succinate semialdehyde. 4-Aminobutanoate + 2-Oxoglutarate <=> Succinate semialdehyde + L-Glutamate (R01648, EC 2.6.1.19). Catalysed by 4-aminobutyrate aminotransferase / (S)-3-amino-2-methylpropionate transaminase / 5-aminovalerate transaminase: XALC_1784.
3) Succinate semialdehyde <=> Succinate. Succinate semialdehyde + NAD+ + H2O <=> Succinate + NADH + H+ (R00713, EC 1.2.1.16). Catalysed by succinate-semialdehyde dehydrogenase / glutarate-semialdehyde dehydrogenase: XALC_1048, XALC_2089. Alternatively: Succinate semialdehyde + NADP+ + H2O <=> Succinate + NADPH + H+ (R00714, EC 1.2.1.16, 1.2.1.79). Catalysed by succinate-semialdehyde dehydrogenase / glutarate-semialdehyde dehydrogenase: XALC_1048, XALC_2089.

[C1-unit interconversion, prokaryotes (module M00140, partly present)]
1) Tetrahydrofolate <=> 5,10-Methylenetetrahydrofolate. 5,10-Methylenetetrahydrofolate + Glycine + H2O <=> Tetrahydrofolate + L-Serine (R00945, EC 2.1.2.1). Catalysed by glycine hydroxymethyltransferase: glyA (XALC_2843).
2) 5,10-Methylenetetrahydrofolate <=> 5,10-Methenyltetrahydrofolate. 5,10-Methylenetetrahydrofolate + NADP+ <=> 5,10-Methenyltetrahydrofolate + NADPH (R01220, EC 1.5.1.5). Catalysed by methylenetetrahydrofolate dehydrogenase (NADP+) / methenyltetrahydrofolate cyclohydrolase: folD (XALC_1581).
3) 5,10-Methenyltetrahydrofolate <=> 10-Formyltetrahydrofolate. 5,10-Methenyltetrahydrofolate + H2O <=> 10-Formyltetrahydrofolate + H+ (R01655, EC 3.5.4.9). Catalysed by methylenetetrahydrofolate dehydrogenase (NADP+) / methenyltetrahydrofolate cyclohydrolase: folD.
4) 10-Formyltetrahydrofolate <=> Tetrahydrofolate. Reaction R00943. No gene is listed for this step.

[Isoleucine biosynthesis, pyruvate => 2-oxobutanoate (module M00535, partly present)]
1) Pyruvate <=> (R)-2-Methylmalate. Reaction R07399. No gene is listed for this step.
2) (R)-2-Methylmalate <=> 2-Methylmaleate. (R)-2-Methylmalate <=> 2-Methylmaleate + H2O (R03896, EC 4.2.1.35). Catalysed by 3-isopropylmalate/(R)-2-methylmalate dehydratase large subunit: leuC; 3-isopropylmalate/(R)-2-methylmalate dehydratase small subunit: leuD.
3) 2-Methylmaleate <=> D-erythro-3-Methylmalate. 2-Methylmaleate + H2O <=> D-erythro-3-Methylmalate (R03898, EC 4.2.1.35). Catalysed by 3-isopropylmalate/(R)-2-methylmalate dehydratase large subunit: leuC; 3-isopropylmalate/(R)-2-methylmalate dehydratase small subunit: leuD.
4) D-erythro-3-Methylmalate <=> 2-Oxobutanoate. 2-Oxobutanoate + CO2 + NADH + H+ <=> D-erythro-3-Methylmalate + NAD+ (R00994, EC 1.1.1.85). Catalysed by 3-isopropylmalate dehydrogenase: leuB.

[Thiamine salvage pathway, HMP/HET => TMP (module M00899, partly present)]
1) 5-(2-Hydroxyethyl)-4-methylthiazole <=> 4-Methyl-5-(2-phosphooxyethyl)thiazole. Reaction R04448. No gene is listed for this step.
2) New starting compound: 4-Amino-5-hydroxymethyl-2-methylpyrimidine <=> 4-Amino-2-methyl-5-(phosphooxymethyl)pyrimidine. ATP + 4-Amino-5-hydroxymethyl-2-methylpyrimidine <=> ADP + 4-Amino-2-methyl-5-(phosphooxymethyl)pyrimidine (R03471, EC 2.7.1.49). Catalysed by hydroxymethylpyrimidine/phosphomethylpyrimidine kinase: thiD.
3) 4-Amino-2-methyl-5-(phosphooxymethyl)pyrimidine <=> 4-Amino-5-hydroxymethyl-2-methylpyrimidine diphosphate. Reaction R04509 (thiD), as in step 7 of module M00127.
4) 4-Amino-5-hydroxymethyl-2-methylpyrimidine diphosphate + 4-Methyl-5-(2-phosphooxyethyl)thiazole <=> Thiamin monophosphate. 4-Amino-5-hydroxymethyl-2-methylpyrimidine diphosphate + 4-Methyl-5-(2-phosphooxyethyl)thiazole <=> Diphosphate + Thiamin monophosphate (R03223, EC 2.5.1.3). Catalysed by thiamine-phosphate pyrophosphorylase: thiE.

[Serine biosynthesis, glycerate-3P => serine (module M00020, partly present)]
1) 3-Phospho-D-glycerate <=> 3-Phosphonooxypyruvate. 3-Phospho-D-glycerate + NAD+ <=> 3-Phosphonooxypyruvate + NADH + H+ (R01513, EC 1.1.1.95). Catalysed by D-3-phosphoglycerate dehydrogenase / 2-oxoglutarate reductase: serA (XALC_0394), serA (XALC_1326).
2) 3-Phosphonooxypyruvate <=> O-Phospho-L-serine. O-Phospho-L-serine + 2-Oxoglutarate <=> 3-Phosphonooxypyruvate + L-Glutamate (R04173, EC 2.6.1.52). Catalysed by phosphoserine aminotransferase: serC.
3) O-Phospho-L-serine <=> L-Serine. Reaction R00582. No gene is listed for this step.

[C10-C20 isoprenoid biosynthesis, bacteria (module M00364, partly present)]
1) Dimethylallyl diphosphate + Isopentenyl diphosphate <=> Geranyl diphosphate. Dimethylallyl diphosphate + Isopentenyl diphosphate <=> Diphosphate + Geranyl diphosphate (R01658, EC 2.5.1.1). Catalysed by farnesyl diphosphate synthase: IspA (XALC_2454).
2) Geranyl diphosphate + Isopentenyl diphosphate <=> trans,trans-Farnesyl diphosphate. Geranyl diphosphate + Isopentenyl diphosphate <=> Diphosphate + trans,trans-Farnesyl diphosphate (R02003, EC 2.5.1.10). Catalysed by farnesyl diphosphate synthase: IspA.
3) trans,trans-Farnesyl diphosphate + Isopentenyl diphosphate <=> Geranylgeranyl diphosphate. Reaction R02061. No gene is listed for this step.

[Pectin degradation (module M00081, partly present)]
1) Pectin <=> Pectate. Pectin + n H2O <=> n Methanol + Pectate (R02362, EC 3.1.1.11). Catalysed by pectinesterase: XALC_1915.
2) Pectate <=> Digalacturonate. Pectate + H2O <=> Digalacturonate + Pectate (R02360, EC 3.2.1.15). Catalysed by polygalacturonase: pglA (XALC_0811), XALC_1916.
3) Digalacturonate <=> D-Galacturonate. Reaction R07413. No gene is listed for this step.

[Guanine ribonucleotide degradation, GMP => Urate (module M00959, partly present)]
1) GMP <=> Guanosine. GMP + H2O <=> Guanosine + Orthophosphate (R01227, EC 3.1.3.5). Catalysed by 5'-nucleotidase: XALC_1759; 5'/3'-nucleotidase: surE.
2) Guanosine <=> Guanine. Guanosine + Orthophosphate <=> Guanine + alpha-D-Ribose 1-phosphate (R02147, EC 2.4.2.1). Catalysed by purine-nucleoside/S-methyl-5'-thioadenosine phosphorylase / adenosine deaminase: XALC_0696.
3) Guanine <=> Xanthine. Reaction R01676. No gene is listed for this step.
4) Xanthine <=> Urate. Reaction R02103 or R02107. No gene is listed for this step.

[UDP-GalNAcA biosynthesis, UDP-GlcNAc => UDP-GalNAcA (module M01036, partly present)]
1) UDP-N-acetyl-alpha-D-glucosamine <=> UDP-N-acetyl-2-amino-2-deoxy-D-glucuronate. UDP-N-acetyl-alpha-D-glucosamine + 2 NAD+ + H2O <=> UDP-N-acetyl-2-amino-2-deoxy-D-glucuronate + 2 NADH + 2 H+ (R00421, EC 1.1.1.136). Catalysed by UDP-N-acetyl-D-glucosamine/UDP-N-acetyl-D-galactosamine dehydrogenase: XALC_1695.
2) UDP-N-acetyl-2-amino-2-deoxy-D-glucuronate <=> UDP-N-acetyl-D-galactosaminuronic acid. Reaction R08706. No gene is listed for this step.
3) From the substrate of step 1: UDP-N-acetyl-alpha-D-glucosamine <=> UDP-N-acetyl-D-galactosamine. Reaction R00418. No gene is listed for this step.
4) UDP-N-acetyl-D-galactosamine <=> UDP-N-acetyl-D-galactosaminuronic acid. UDP-N-acetyl-D-galactosamine + 2 NAD+ + H2O <=> UDP-N-acetyl-D-galactosaminuronic acid + 2 NADH + 2 H+ (R06894, EC 1.1.1.-). Catalysed by UDP-N-acetyl-D-glucosamine/UDP-N-acetyl-D-galactosamine dehydrogenase: XALC_1695.

[Further reactions]
* 3-Oxopropanoate <=> 3-Hydroxypropanoate. 3-Hydroxypropanoate + NADP+ <=> 3-Oxopropanoate + NADPH + H+ (R09289, EC 1.1.1.-). Catalysed by 3-hydroxypropanoate dehydrogenase: rutE (XALC_0330).
* 3-Hydroxypropionyl-CoA <=> Propenoyl-CoA. 3-Hydroxypropionyl-CoA <=> Propenoyl-CoA + H2O (R03045, EC 4.2.1.17). Catalysed by 3-hydroxyacyl-CoA dehydrogenase / enoyl-CoA hydratase / 3-hydroxybutyryl-CoA epimerase: fadJ.
* Propenoyl-CoA <=> Propanoyl-CoA. Propanoyl-CoA + NADP+ <=> Propenoyl-CoA + NADPH + H+ (R00919, EC 1.3.1.-). Catalysed by acrylyl-CoA reductase (NADPH): XALC_0654.
* 3-Oxo-OPC8-CoA <=> OPC6-CoA. OPC6-CoA + Acetyl-CoA <=> CoA + 3-Oxo-OPC8-CoA (R07891, EC 2.3.1.16). Catalysed by acetyl-CoA acyltransferase: fadA.
* 3-Oxo-OPC6-CoA <=> OPC4-CoA. OPC4-CoA + Acetyl-CoA <=> CoA + 3-Oxo-OPC6-CoA (R07895, EC 2.3.1.16). Catalysed by acetyl-CoA acyltransferase: fadA.
* 3-Oxo-OPC4-CoA <=> (+)-7-Isojasmonic acid CoA. (+)-7-Isojasmonic acid CoA + Acetyl-CoA <=> CoA + 3-Oxo-OPC4-CoA (R07899, EC 2.3.1.16). Catalysed by acetyl-CoA acyltransferase: fadA.
* Acetoacetyl-CoA <=> (R)-3-Hydroxybutanoyl-CoA. (R)-3-Hydroxybutanoyl-CoA + NADP+ <=> Acetoacetyl-CoA + NADPH + H+ (R01977, EC 1.1.1.36). Catalysed by acetoacetyl-CoA reductase: phbB (XALC_1098).
* 2-Oxoglutarate <=> L-Glutamate. L-Glutamate + NADP+ + H2O <=> 2-Oxoglutarate + Ammonia + NADPH + H+ (R00248, EC 1.4.1.13). Catalysed by glutamate synthase (NADPH) large chain: gltB (XALC_3110); glutamate synthase (NADPH) small chain: gltD (XALC_3111).
* D-Erythrose 4-phosphate + Glycerone phosphate <=> Sedoheptulose 1,7-bisphosphate. Sedoheptulose 1,7-bisphosphate <=> Glycerone phosphate + D-Erythrose 4-phosphate (R01829, EC 4.1.2.13). Catalysed by fructose-bisphosphate aldolase, class I: XALC_2301.
* Uroporphyrinogen III <=> Precorrin 2. 2 S-Adenosyl-L-methionine + Uroporphyrinogen III <=> 2 S-Adenosyl-L-homocysteine + Precorrin 2 (R03194, EC 2.1.1.107). Catalysed by uroporphyrin-III C-methyltransferase: XALC_3084.
* 5-Aminopentanoate <=> 5-Oxopentanoate. 5-Aminopentanoate + 2-Oxoglutarate <=> 5-Oxopentanoate + L-Glutamate (R02274, EC 2.6.1.48). Catalysed by 4-aminobutyrate aminotransferase / (S)-3-amino-2-methylpropionate transaminase / 5-aminovalerate transaminase: XALC_1784.
* 5-Oxopentanoate <=> Glutarate. 5-Oxopentanoate + NAD+ + H2O <=> Glutarate + NADH + H+ (R02401, EC 1.2.1.20). Catalysed by succinate-semialdehyde dehydrogenase / glutarate-semialdehyde dehydrogenase: XALC_1048, XALC_2089.
* 1,4-Dihydroxy-2-naphthoyl-CoA <=> 1,4-Dihydroxy-2-naphthoate. 1,4-Dihydroxy-2-naphthoyl-CoA + H2O <=> 1,4-Dihydroxy-2-naphthoate + CoA (R07262, EC 3.1.2.28). Catalysed by 1,4-dihydroxy-2-naphthoyl-CoA hydrolase: albIII (XALC_1531), XALC_3099.
* L-2-Aminoadipate 6-semialdehyde <=> L-2-Aminoadipate (R13037). Catalysed by L-aminoadipate-semialdehyde dehydrogenase: XALC_1221.
* 2-Oxoadipate <=> (R)-2-Hydroxyglutarate. 2-Oxoadipate + Oxygen <=> (R)-2-Hydroxyglutarate + CO2 (R13011, EC 1.13.11.93). Catalysed by 2-oxoadipate dioxygenase/decarboxylase: XALC_0427.
* Hydroxypyruvate <=> D-Glycerate. D-Glycerate + NAD+ <=> Hydroxypyruvate + NADH + H+ (R01388, EC 1.1.1.81). Catalysed by glyoxylate/hydroxypyruvate/2-ketogluconate reductase: XALC_0980.
* 2-Phosphoglycolate <=> Glycolate. 2-Phosphoglycolate + H2O <=> Glycolate + Orthophosphate (R01334, EC 3.1.3.18). Catalysed by phosphoglycolate phosphatase: XALC_2304, XALC_2727.
* Hydroxypyruvate <=> D-Glycerate. D-Glycerate + NADP+ <=> Hydroxypyruvate + NADPH + H+ (R01392, EC 1.1.1.79, 1.1.1.81). Catalysed by glyoxylate/hydroxypyruvate/2-ketogluconate reductase: XALC_0980.
